One subsystem of blankName (saracardoso/Metabolic_Models), a genome-scale metabolic model of Homo sapiens: 4034 reactions and 586 genes (part 10 of 21).

1500. MAR00423
   (6Z,9Z,12Z,15Z,18Z)-TPA [cytosol] + ATP [cytosol] + H2O [cytosol] → (6Z,9Z,12Z,15Z,18Z)-TPA [extracellular] + ADP [cytosol] + H+ [cytosol] + Pi [cytosol]
   Genes: ABCA1 Closed in the default model.

1501. MAR00372
   (6Z,9Z,12Z,15Z,18Z,21Z)-THA [extracellular] → (6Z,9Z,12Z,15Z,18Z,21Z)-THA [cytosol]
   Genes: SLC27A6 or FABP3 or SLC27A1 or CD36 or SLC27A3 or FABP2 or FABP1 or FABP7 or FABP5 or SLC27A4 or FABP6 or FABP4 or FABP12 or FABP9

1502. MAR00375
   (6Z,9Z,12Z,15Z,18Z,21Z)-THA [cytosol] + ATP [cytosol] + H2O [cytosol] → (6Z,9Z,12Z,15Z,18Z,21Z)-THA [extracellular] + ADP [cytosol] + H+ [cytosol] + Pi [cytosol]
   Genes: ABCA1 Closed in the default model.

1503. MAR00270
   (7Z)-octadecenoic acid [extracellular] → (7Z)-octadecenoic acid [cytosol]
   Genes: SLC27A6 or FABP3 or SLC27A1 or CD36 or SLC27A3 or FABP2 or FABP1 or FABP7 or FABP5 or SLC27A4 or FABP6 or FABP4 or FABP12 or FABP9 Closed in the default model.

1504. MAR00273
   (7Z)-octadecenoic acid [cytosol] + ATP [cytosol] + H2O [cytosol] → (7Z)-octadecenoic acid [extracellular] + ADP [cytosol] + H+ [cytosol] + Pi [cytosol]
   Genes: ABCA1 Closed in the default model.

1505. MAR00203
   (7Z)-tetradecenoic acid [extracellular] → (7Z)-tetradecenoic acid [cytosol]
   Genes: SLC27A6 or FABP3 or SLC27A1 or CD36 or SLC27A3 or FABP2 or FABP1 or FABP7 or FABP5 or SLC27A4 or FABP6 or FABP4 or FABP12 or FABP9 Closed in the default model.

1506. MAR00207
   (7Z)-tetradecenoic acid [cytosol] + ATP [cytosol] + H2O [cytosol] → (7Z)-tetradecenoic acid [extracellular] + ADP [cytosol] + H+ [cytosol] + Pi [cytosol]
   Genes: ABCA1 Closed in the default model.

1507. MAR00199
   (9E)-tetradecenoic acid [extracellular] → (9E)-tetradecenoic acid [cytosol]
   Genes: SLC27A6 or FABP3 or SLC27A1 or CD36 or SLC27A3 or FABP2 or FABP1 or FABP7 or FABP5 or SLC27A4 or FABP6 or FABP4 or FABP12 or FABP9 Closed in the default model.

1508. MAR00202
   (9E)-tetradecenoic acid [cytosol] + ATP [cytosol] + H2O [cytosol] → (9E)-tetradecenoic acid [extracellular] + ADP [cytosol] + H+ [cytosol] + Pi [cytosol]
   Genes: ABCA1 Closed in the default model.

1509. MAR00416
   (9Z,12Z,15Z,18Z)-TTA [extracellular] → (9Z,12Z,15Z,18Z)-TTA [cytosol]
   Genes: SLC27A6 or FABP3 or SLC27A1 or CD36 or SLC27A3 or FABP2 or FABP1 or FABP7 or FABP5 or SLC27A4 or FABP6 or FABP4 or FABP12 or FABP9

1510. MAR00419
   (9Z,12Z,15Z,18Z)-TTA [cytosol] + ATP [cytosol] + H2O [cytosol] → (9Z,12Z,15Z,18Z)-TTA [extracellular] + ADP [cytosol] + H+ [cytosol] + Pi [cytosol]
   Genes: ABCA1 Closed in the default model.

1511. MAR00368
   (9Z,12Z,15Z,18Z,21Z)-TPA [extracellular] → (9Z,12Z,15Z,18Z,21Z)-TPA [cytosol]
   Genes: SLC27A6 or FABP3 or SLC27A1 or CD36 or SLC27A3 or FABP2 or FABP1 or FABP7 or FABP5 or SLC27A4 or FABP6 or FABP4 or FABP12 or FABP9

1512. MAR00371
   (9Z,12Z,15Z,18Z,21Z)-TPA [cytosol] + ATP [cytosol] + H2O [cytosol] → (9Z,12Z,15Z,18Z,21Z)-TPA [extracellular] + ADP [cytosol] + H+ [cytosol] + Pi [cytosol]
   Genes: ABCA1 Closed in the default model.

1513. MAR00388
   10,13,16,19-docosatetraenoic acid [extracellular] → 10,13,16,19-docosatetraenoic acid [cytosol]
   Genes: SLC27A6 or FABP3 or SLC27A1 or CD36 or SLC27A3 or FABP2 or FABP1 or FABP7 or FABP5 or SLC27A4 or FABP6 or FABP4 or FABP12 or FABP9

1514. MAR00391
   10,13,16,19-docosatetraenoic acid [cytosol] + ATP [cytosol] + H2O [cytosol] → 10,13,16,19-docosatetraenoic acid [extracellular] + ADP [cytosol] + H+ [cytosol] + Pi [cytosol]
   Genes: ABCA1 Closed in the default model.

1515. MAR00436
   10,13,16-docosatriynoic acid [extracellular] → 10,13,16-docosatriynoic acid [cytosol]
   Genes: SLC27A6 or FABP3 or SLC27A1 or CD36 or SLC27A3 or FABP2 or FABP1 or FABP7 or FABP5 or SLC27A4 or FABP6 or FABP4 or FABP12 or FABP9

1516. MAR00439
   10,13,16-docosatriynoic acid [cytosol] + ATP [cytosol] + H2O [cytosol] → 10,13,16-docosatriynoic acid [extracellular] + ADP [cytosol] + H+ [cytosol] + Pi [cytosol]
   Genes: ABCA1 Closed in the default model.

1517. MAR00392
   12,15,18,21-tetracosatetraenoic acid [extracellular] → 12,15,18,21-tetracosatetraenoic acid [cytosol]
   Genes: SLC27A6 or FABP3 or SLC27A1 or CD36 or SLC27A3 or FABP2 or FABP1 or FABP7 or FABP5 or SLC27A4 or FABP6 or FABP4 or FABP12 or FABP9

1518. MAR00395
   12,15,18,21-tetracosatetraenoic acid [cytosol] + ATP [cytosol] + H2O [cytosol] → 12,15,18,21-tetracosatetraenoic acid [extracellular] + ADP [cytosol] + H+ [cytosol] + Pi [cytosol]
   Genes: ABCA1 Closed in the default model.

1519. MAR00384
   13,16,19-docosatrienoic acid [extracellular] → 13,16,19-docosatrienoic acid [cytosol]
   Genes: SLC27A6 or FABP3 or SLC27A1 or CD36 or SLC27A3 or FABP2 or FABP1 or FABP7 or FABP5 or SLC27A4 or FABP6 or FABP4 or FABP12 or FABP9

1520. MAR00387
   13,16,19-docosatrienoic acid [cytosol] + ATP [cytosol] + H2O [cytosol] → 13,16,19-docosatrienoic acid [extracellular] + ADP [cytosol] + H+ [cytosol] + Pi [cytosol]
   Genes: ABCA1 Closed in the default model.

1521. MAR00232
   7-palmitoleic acid [extracellular] → 7-palmitoleic acid [cytosol]
   Genes: SLC27A6 or FABP3 or SLC27A1 or CD36 or SLC27A3 or FABP2 or FABP1 or FABP7 or FABP5 or SLC27A4 or FABP6 or FABP4 or FABP12 or FABP9 Closed in the default model.

1522. MAR00235
   7-palmitoleic acid [cytosol] + ATP [cytosol] + H2O [cytosol] → 7-palmitoleic acid [extracellular] + ADP [cytosol] + H+ [cytosol] + Pi [cytosol]
   Genes: ABCA1 Closed in the default model.

1523. MAR00300
   8,11-eicosadienoic acid [extracellular] → 8,11-eicosadienoic acid [cytosol]
   Genes: SLC27A6 or FABP3 or SLC27A1 or CD36 or SLC27A3 or FABP2 or FABP1 or FABP7 or FABP5 or SLC27A4 or FABP6 or FABP4 or FABP12 or FABP9

1524. MAR00303
   8,11-eicosadienoic acid [cytosol] + ATP [cytosol] + H2O [cytosol] → 8,11-eicosadienoic acid [extracellular] + ADP [cytosol] + H+ [cytosol] + Pi [cytosol]
   Genes: ABCA1 Closed in the default model.

1525. MAR00296
   9-eicosenoic acid [extracellular] → 9-eicosenoic acid [cytosol]
   Genes: SLC27A6 or FABP3 or SLC27A1 or CD36 or SLC27A3 or FABP2 or FABP1 or FABP7 or FABP5 or SLC27A4 or FABP6 or FABP4 or FABP12 or FABP9

1526. MAR00299
   9-eicosenoic acid [cytosol] + ATP [cytosol] + H2O [cytosol] → 9-eicosenoic acid [extracellular] + ADP [cytosol] + H+ [cytosol] + Pi [cytosol]
   Genes: ABCA1 Closed in the default model.

1527. MAR00244
   9-heptadecylenic acid [extracellular] → 9-heptadecylenic acid [cytosol]
   Genes: SLC27A6 or FABP3 or SLC27A1 or CD36 or SLC27A3 or FABP2 or FABP1 or FABP7 or FABP5 or SLC27A4 or FABP6 or FABP4 or FABP12 or FABP9

1528. MAR00247
   9-heptadecylenic acid [cytosol] + ATP [cytosol] + H2O [cytosol] → 9-heptadecylenic acid [extracellular] + ADP [cytosol] + H+ [cytosol] + Pi [cytosol]
   Genes: ABCA1 Closed in the default model.

1529. MAR00412
   adrenic acid [extracellular] → adrenic acid [cytosol]
   Genes: SLC27A6 or FABP3 or SLC27A1 or CD36 or SLC27A3 or FABP2 or FABP1 or FABP7 or FABP5 or SLC27A4 or FABP6 or FABP4 or FABP12 or FABP9 Closed in the default model.

1530. MAR00415
   adrenic acid [cytosol] + ATP [cytosol] + H2O [cytosol] → ADP [cytosol] + adrenic acid [extracellular] + H+ [cytosol] + Pi [cytosol]
   Genes: ABCA1 Closed in the default model.

1531. MAR08944, EC 6.2.1.-
   adrenic acid [extracellular] + Na+ [extracellular] → adrenic acid [cytosol] + Na+ [cytosol]
   Genes: SLC27A6 or SLC27A1 or SLC27A3 or SLC27A4

1532. MAR00312
   behenic acid [extracellular] → behenic acid [cytosol]
   Genes: SLC27A6 or FABP3 or SLC27A1 or CD36 or SLC27A3 or FABP2 or FABP1 or FABP7 or FABP5 or SLC27A4 or FABP6 or FABP4 or FABP12 or FABP9

1533. MAR00317
   ATP [cytosol] + behenic acid [cytosol] + H2O [cytosol] → ADP [cytosol] + behenic acid [extracellular] + H+ [cytosol] + Pi [cytosol]
   Genes: ABCA1 Closed in the default model.

1534. MAR00340
   cerotic acid [extracellular] → cerotic acid [cytosol]
   Genes: SLC27A6 or FABP3 or SLC27A1 or CD36 or SLC27A3 or FABP2 or FABP1 or FABP7 or FABP5 or SLC27A4 or FABP6 or FABP4 or FABP12 or FABP9

1535. MAR00343
   ATP [cytosol] + cerotic acid [cytosol] + H2O [cytosol] → ADP [cytosol] + cerotic acid [extracellular] + H+ [cytosol] + Pi [cytosol]
   Genes: ABCA1 Closed in the default model.

1536. MAR00322
   cis-cetoleic acid [extracellular] → cis-cetoleic acid [cytosol]
   Genes: SLC27A6 or FABP3 or SLC27A1 or CD36 or SLC27A3 or FABP2 or FABP1 or FABP7 or FABP5 or SLC27A4 or FABP6 or FABP4 or FABP12 or FABP9

1537. MAR00325
   ATP [cytosol] + cis-cetoleic acid [cytosol] + H2O [cytosol] → ADP [cytosol] + cis-cetoleic acid [extracellular] + H+ [cytosol] + Pi [cytosol]
   Genes: ABCA1 Closed in the default model.

1538. MAR00318
   cis-erucic acid [extracellular] → cis-erucic acid [cytosol]
   Genes: SLC27A6 or FABP3 or SLC27A1 or CD36 or SLC27A3 or FABP2 or FABP1 or FABP7 or FABP5 or SLC27A4 or FABP6 or FABP4 or FABP12 or FABP9

1539. MAR00321
   ATP [cytosol] + cis-erucic acid [cytosol] + H2O [cytosol] → ADP [cytosol] + cis-erucic acid [extracellular] + H+ [cytosol] + Pi [cytosol]
   Genes: ABCA1 Closed in the default model.

1540. MAR00292
   cis-gondoic acid [extracellular] → cis-gondoic acid [cytosol]
   Genes: SLC27A6 or FABP3 or SLC27A1 or CD36 or SLC27A3 or FABP2 or FABP1 or FABP7 or FABP5 or SLC27A4 or FABP6 or FABP4 or FABP12 or FABP9

1541. MAR00295
   ATP [cytosol] + cis-gondoic acid [cytosol] + H2O [cytosol] → ADP [cytosol] + cis-gondoic acid [extracellular] + H+ [cytosol] + Pi [cytosol]
   Genes: ABCA1 Closed in the default model.

1542. Transport of 11-Cis-Eicosenoate, Active
   ATP [cytosol] + cis-gondoic acid [extracellular] + H2O [cytosol] → ADP [cytosol] + cis-gondoic acid [cytosol] + H+ [cytosol] + Pi [cytosol]
   Genes: SLC27A5 or SLC27A6 or SLC27A1 or SLC27A2 or SLC27A3 or SLC27A4
   Evidence: PMID 16868315, 17901542, 16357361, 17495600 Closed in the default model.

1543. MAR00258
   cis-vaccenic acid [extracellular] → cis-vaccenic acid [cytosol]
   Genes: SLC27A6 or FABP3 or SLC27A1 or CD36 or SLC27A3 or FABP2 or FABP1 or FABP7 or FABP5 or SLC27A4 or FABP6 or FABP4 or FABP12 or FABP9 Closed in the default model.

1544. MAR00261
   ATP [cytosol] + cis-vaccenic acid [cytosol] + H2O [cytosol] → ADP [cytosol] + cis-vaccenic acid [extracellular] + H+ [cytosol] + Pi [cytosol]
   Genes: ABCA1

1545. MAR00376
   DHA [extracellular] → DHA [cytosol]
   Genes: SLC27A6 or FABP3 or SLC27A1 or CD36 or SLC27A3 or FABP2 or FABP1 or FABP7 or FABP5 or SLC27A4 or FABP6 or FABP4 or FABP12 or FABP9 Closed in the default model.

1546. MAR00379
   ATP [cytosol] + DHA [cytosol] + H2O [cytosol] → ADP [cytosol] + DHA [extracellular] + H+ [cytosol] + Pi [cytosol]
   Genes: ABCA1 Closed in the default model.

1547. MAR08945, EC 6.2.1.-
   DHA [extracellular] + Na+ [extracellular] → DHA [cytosol] + Na+ [cytosol]
   Genes: SLC27A6 or SLC27A1 or SLC27A3 or SLC27A4

1548. MAR00364
   DPA [extracellular] → DPA [cytosol]
   Genes: SLC27A6 or FABP3 or SLC27A1 or CD36 or SLC27A3 or FABP2 or FABP1 or FABP7 or FABP5 or SLC27A4 or FABP6 or FABP4 or FABP12 or FABP9

1549. MAR00367
   ATP [cytosol] + DPA [cytosol] + H2O [cytosol] → ADP [cytosol] + DPA [extracellular] + H+ [cytosol] + Pi [cytosol]
   Genes: ABCA1 Closed in the default model.

1550. MAR00282
   eicosanoate [extracellular] → eicosanoate [cytosol]
   Genes: SLC27A6 or FABP3 or SLC27A1 or CD36 or SLC27A3 or FABP2 or FABP1 or FABP7 or FABP5 or SLC27A4 or FABP6 or FABP4 or FABP12 or FABP9 Closed in the default model.

1551. MAR00287
   ATP [cytosol] + eicosanoate [cytosol] + H2O [cytosol] → ADP [cytosol] + eicosanoate [extracellular] + H+ [cytosol] + Pi [cytosol]
   Genes: ABCA1

1552. MAR08942, EC 6.2.1.-
   eicosanoate [extracellular] + Na+ [extracellular] → eicosanoate [cytosol] + Na+ [cytosol]
   Genes: SLC27A6 or SLC27A1 or SLC27A3 or SLC27A4

1553. Uptake of Arachidate
   ATP [cytosol] + CoA [cytosol] + eicosanoate [extracellular] → AMP [cytosol] + eicosanoyl-CoA [cytosol] + PPi [cytosol]
   Evidence: PMID 10518211, 20086080, 12856180, 26635907 Closed in the default model.

1554. Fatty Acid Intracellular Transport
   eicosanoyl-CoA [cytosol] ⇌ eicosanoyl-CoA [peroxisome]

1555. MAR00266
   elaidate [extracellular] → elaidate [cytosol]
   Genes: SLC27A6 or FABP3 or SLC27A1 or CD36 or SLC27A3 or FABP2 or FABP1 or FABP7 or FABP5 or SLC27A4 or FABP6 or FABP4 or FABP12 or FABP9
   Evidence: PMID 12856180, 12883891, 11023036, 1554704, 18021224, 4553030, 793184, 8725559, 8781017, 12739169 Closed in the default model.

1556. MAR00269
   ATP [cytosol] + elaidate [cytosol] + H2O [cytosol] → ADP [cytosol] + elaidate [extracellular] + H+ [cytosol] + Pi [cytosol]
   Genes: ABCA1
   Evidence: PMID 16858612

1557. MAR00360
   EPA [extracellular] → EPA [cytosol]
   Genes: SLC27A6 or FABP3 or SLC27A1 or CD36 or SLC27A3 or FABP2 or FABP1 or FABP7 or FABP5 or SLC27A4 or FABP6 or FABP4 or FABP12 or FABP9

1558. MAR00363
   ATP [cytosol] + EPA [cytosol] + H2O [cytosol] → ADP [cytosol] + EPA [extracellular] + H+ [cytosol] + Pi [cytosol]
   Genes: ABCA1 Closed in the default model.

1559. MAR02575
   EPA [cytosol] ⇌ EPA [peroxisome]

1560. MAR02564
   EPA [cytosol] ⇌ EPA [nucleus]

1561. MAR02585, EC 1.14.99.1
   EPA + H+ + NADPH + O2 → (18R)-HEPE + H2O + NADP+  (cytosol)
   Genes: PTGS2 or PTGS1

1562. Transport (ATP-Dependent) into Extracellular Space, EC 3.6.3.44
   (18R)-HEPE [cytosol] + ATP [cytosol] + H2O [cytosol] → ADP [cytosol] + H+ [cytosol] + Pi [cytosol] + (18R)-HEPE [extracellular]
   Genes: ABCC1 or ABCC4
   Evidence: PMID 18353444, 23945567

1563. MAR02569
   EPA [cytosol] ⇌ EPA [endoplasmic reticulum]

1564. MAR00308
   henicosanoic acid [extracellular] → henicosanoic acid [cytosol]
   Genes: SLC27A6 or FABP3 or SLC27A1 or CD36 or SLC27A3 or FABP2 or FABP1 or FABP7 or FABP5 or SLC27A4 or FABP6 or FABP4 or FABP12 or FABP9

1565. MAR00311
   ATP [cytosol] + H2O [cytosol] + henicosanoic acid [cytosol] → ADP [cytosol] + H+ [cytosol] + henicosanoic acid [extracellular] + Pi [cytosol]
   Genes: ABCA1 Closed in the default model.

1566. MAR00187
   lauric acid [extracellular] → lauric acid [cytosol]
   Genes: SLC27A6 or FABP3 or SLC27A1 or CD36 or SLC27A3 or FABP2 or FABP1 or FABP7 or FABP5 or SLC27A4 or FABP6 or FABP4 or FABP12 or FABP9
   Evidence: PMID 12856180, 12883891, 11023036, 1554704, 18021224, 4553030, 793184, 8725559, 8781017, 12739169 Closed in the default model.

1567. MAR00190
   ATP [cytosol] + H2O [cytosol] + lauric acid [cytosol] → ADP [cytosol] + H+ [cytosol] + lauric acid [extracellular] + Pi [cytosol]
   Genes: CA12 or CA2 or CA9 or CA14 or CA6 or CA1 or NAE1 or CA3 or ABCA1 or AP1G1 or CA4 or CA7 or CA5B or CA5A or CA8 or CA13
   Evidence: PMID 16858612

1568. MAR00330
   lignocerate [extracellular] → lignocerate [cytosol]
   Genes: SLC27A6 or FABP3 or SLC27A1 or CD36 or SLC27A3 or FABP2 or FABP1 or FABP7 or FABP5 or SLC27A4 or FABP6 or FABP4 or FABP12 or FABP9
   Evidence: PMID 12856180, 12883891, 11023036, 1554704, 18021224, 4553030, 793184, 8725559, 8781017, 12739169 Closed in the default model.

1569. MAR00335
   ATP [cytosol] + H2O [cytosol] + lignocerate [cytosol] → ADP [cytosol] + H+ [cytosol] + lignocerate [extracellular] + Pi [cytosol]
   Genes: ABCA1
   Evidence: PMID 16858612 Closed in the default model.

1570. MAR08946, EC 6.2.1.-
   lignocerate [extracellular] + Na+ [extracellular] → lignocerate [cytosol] + Na+ [cytosol]
   Genes: SLC27A6 or SLC27A1 or SLC27A3 or SLC27A4

1571. Lignocerate Transport by FATP
   ATP [cytosol] + CoA [cytosol] + lignocerate [extracellular] → AMP [cytosol] + PPi [cytosol] + tetracosanoyl-CoA [cytosol]
   Genes: SLC27A1 or SLC27A2

1572. MAR03019
   tetracosanoyl-CoA [cytosol] → tetracosanoyl-CoA [peroxisome]
   Genes: ABCD1 Closed in the default model.

1573. Transport of Lignocericyl Coenzyme A from Cytosol to Peroxisome.
   ATP [cytosol] + H2O [cytosol] + tetracosanoyl-CoA [cytosol] → ADP [cytosol] + H+ [cytosol] + Pi [cytosol] + tetracosanoyl-CoA [peroxisome]
   Genes: ABCD1 and ABCD2
   Evidence: PMID 17039367, 11248239, 18854420

1574. MAR00396
   linoleate [extracellular] → linoleate [cytosol]
   Genes: SLC27A6 or FABP3 or SLC27A1 or CD36 or SLC27A3 or FABP2 or FABP1 or FABP7 or FABP5 or SLC27A4 or FABP6 or FABP4 or FABP12 or FABP9
   Evidence: PMID 12883891, 12856180, 11023036, 1554704, 18021224, 4553030, 793184, 8725559, 8781017, 12739169 Closed in the default model.

1575. MAR00399
   ATP [cytosol] + H2O [cytosol] + linoleate [cytosol] → ADP [cytosol] + H+ [cytosol] + linoleate [extracellular] + Pi [cytosol]
   Genes: ABCA1
   Evidence: PMID 16858612 Closed in the default model.

1576. Uptake of Linoleic Acid
   ATP [cytosol] + CoA [cytosol] + linoleate [extracellular] → AMP [cytosol] + linoleoyl-CoA [cytosol] + PPi [cytosol]
   Genes: SLC27A4
   Evidence: PMID 10518211, 20086080, 12856180, 26635907

1577. MAR03013
   ATP [cytosol] + H2O [cytosol] + linoleoyl-CoA [cytosol] → ADP [cytosol] + H+ [cytosol] + linoleoyl-CoA [peroxisome] + Pi [cytosol]
   Genes: IDH3G or PDZD4 or ABCD1 or SLC6A8 or PNCK or DUSP9 or SSR4 or SRPK3 or BCAP31 or PLXNB3 or L1CAM
   Evidence: PMID 18619829

1578. Transport Reaction, EC 2.3.1.15
   linoleoyl-CoA [cytosol] → linoleoyl-CoA [endoplasmic reticulum]
   Evidence: PMID 17466261 Closed in the default model.

1579. MAR00236
   margaric acid [extracellular] → margaric acid [cytosol]
   Genes: SLC27A6 or FABP3 or SLC27A1 or CD36 or SLC27A3 or FABP2 or FABP1 or FABP7 or FABP5 or SLC27A4 or FABP6 or FABP4 or FABP12 or FABP9

1580. MAR00239
   ATP [cytosol] + H2O [cytosol] + margaric acid [cytosol] → ADP [cytosol] + H+ [cytosol] + margaric acid [extracellular] + Pi [cytosol]
   Genes: ABCA1 Closed in the default model.

1581. MAR00304
   mead acid [extracellular] → mead acid [cytosol]
   Genes: SLC27A6 or FABP3 or SLC27A1 or CD36 or SLC27A3 or FABP2 or FABP1 or FABP7 or FABP5 or SLC27A4 or FABP6 or FABP4 or FABP12 or FABP9

1582. MAR00307
   ATP [cytosol] + H2O [cytosol] + mead acid [cytosol] → ADP [cytosol] + H+ [cytosol] + mead acid [extracellular] + Pi [cytosol]
   Genes: ABCA1 Closed in the default model.

1583. MAR00195
   myristic acid [extracellular] → myristic acid [cytosol]
   Genes: SLC27A6 or FABP3 or SLC27A1 or CD36 or SLC27A3 or FABP2 or FABP1 or FABP7 or FABP5 or SLC27A4 or FABP6 or FABP4 or FABP12 or FABP9
   Evidence: PMID 12856180, 12883891, 11023036, 1554704, 18021224, 4553030, 793184, 8725559, 8781017, 12739169 Closed in the default model.

1584. MAR00198
   ATP [cytosol] + H2O [cytosol] + myristic acid [cytosol] → ADP [cytosol] + H+ [cytosol] + myristic acid [extracellular] + Pi [cytosol]
   Genes: ABCA1
   Evidence: PMID 16858612

1585. Uptake of Hexadecanoate
   ATP [cytosol] + CoA [cytosol] + myristic acid [extracellular] → AMP [cytosol] + myristoyl-CoA [cytosol] + PPi [cytosol]
   Evidence: PMID 10518211, 20086080, 12856180, 26635907 Closed in the default model.

1586. MAR00017
   SMCFA-blood-pool → 0.125 butyrate + 0.125 decanoic acid + 0.125 heptylic acid + 0.125 hexanoic acid + 0.125 nonanoic acid + 0.125 octanoic acid + 0.125 undecylic acid + 0.125 valeric acid  (extracellular) Closed in the default model.

1587. MAR00179
   decanoic acid [extracellular] → decanoic acid [cytosol]
   Genes: SLC27A6 or FABP3 or SLC27A1 or CD36 or SLC27A3 or FABP2 or FABP1 or FABP7 or FABP5 or SLC27A4 or FABP6 or FABP4 or FABP12 or FABP9
   Evidence: PMID 12856180, 12883891, 11023036, 1554704, 18021224, 4553030, 793184, 8725559, 8781017, 12739169 Closed in the default model.

1588. ATP-Binding Cassette (ABC) Tcdb:3.A.1.211.1, EC 1.3.1.27
   ATP [cytosol] + decanoic acid [cytosol] + H2O [cytosol] → ADP [cytosol] + decanoic acid [extracellular] + H+ [cytosol] + Pi [cytosol]
   Genes: ABCA1
   Evidence: PMID 16858612

1589. MAR00170
   heptylic acid [extracellular] → heptylic acid [cytosol]
   Genes: SLC27A6 or FABP3 or SLC27A1 or CD36 or SLC27A3 or FABP2 or FABP1 or FABP7 or FABP5 or SLC27A4 or FABP6 or FABP4 or FABP12 or FABP9 Closed in the default model.

1590. MAR00167
   hexanoic acid [extracellular] ⇌ hexanoic acid [cytosol]
   Genes: SLC27A6 or FABP3 or SLC27A1 or CD36 or SLC27A3 or FABP2 or FABP1 or FABP7 or FABP5 or SLC27A4 or FABP6 or FABP4 or FABP12 or FABP9

1591. MAR00176
   nonanoic acid [extracellular] ⇌ nonanoic acid [cytosol]
   Genes: SLC27A6 or FABP3 or SLC27A1 or CD36 or SLC27A3 or FABP2 or FABP1 or FABP7 or FABP5 or SLC27A4 or FABP6 or FABP4 or FABP12 or FABP9

1592. MAR00173
   octanoic acid [extracellular] ⇌ octanoic acid [cytosol]
   Genes: SLC27A6 or FABP3 or SLC27A1 or CD36 or SLC27A3 or FABP2 or FABP1 or FABP7 or FABP5 or SLC27A4 or FABP6 or FABP4 or FABP12 or FABP9

1593. MAR00183
   undecylic acid [extracellular] → undecylic acid [cytosol]
   Genes: SLC27A6 or FABP3 or SLC27A1 or CD36 or SLC27A3 or FABP2 or FABP1 or FABP7 or FABP5 or SLC27A4 or FABP6 or FABP4 or FABP12 or FABP9 Closed in the default model.

1594. MAR00164
   valeric acid [extracellular] ⇌ valeric acid [cytosol]
   Genes: SLC27A6 or FABP3 or SLC27A1 or CD36 or SLC27A3 or FABP2 or FABP1 or FABP7 or FABP5 or SLC27A4 or FABP6 or FABP4 or FABP12 or FABP9

1595. MAR00440
   phytanic acid [extracellular] → phytanic acid [cytosol]

1596. MAR03478
   phytanic acid [cytosol] → phytanic acid [peroxisome]

1597. MAR00470
   ATP [cytosol] + bile-PC pool [cytosol] + H2O [cytosol] → ADP [cytosol] + bile-PC pool [extracellular] + H+ [cytosol] + Pi [cytosol]
   Genes: ABCB4
   Evidence: PMID 12663868, 16622704, 17404808

1598. MAR00770
   glucosylceramide pool [cytosol] ⇌ glucosylceramide pool [extracellular]
   Genes: GLTP

1599. Endocytosis of Glucosylceramide
   ATP [Golgi apparatus] + glucosylceramide pool [extracellular] + H2O [Golgi apparatus] → ADP [Golgi apparatus] + glucosylceramide pool [Golgi apparatus] + H+ [Golgi apparatus] + Pi [Golgi apparatus] Closed in the default model.

1600. MAR08146
   glucosylceramide pool [cytosol] ⇌ glucosylceramide pool [Golgi apparatus]
   Genes: CERT1

1601. Vesicle Transport of Glucosylceramide from Golgi to Extracellular
   glucosylceramide pool [Golgi apparatus] → glucosylceramide pool [extracellular]

1602. Endocytosis of Glucosylceramide
   ATP [lysosome] + glucosylceramide pool [extracellular] + H2O [lysosome] → ADP [lysosome] + glucosylceramide pool [lysosome] + H+ [lysosome] + Pi [lysosome] Closed in the default model.

1603. MAR00782
   sphingosine-1-phosphate [cytosol] ⇌ sphingosine-1-phosphate [extracellular]

1604. MAR03858
   D-lactate [extracellular] + H+ [extracellular] → D-lactate [cytosol] + H+ [cytosol]
   Genes: SLC16A8 or SLC16A6 or SLC16A7 or SLC16A3 or SLC16A1 or SLC16A4 or SLC16A5

1605. MAR08513
   D-lactate [cytosol] + H+ [cytosol] ⇌ D-lactate [mitochondria] + H+ [mitochondria]
   Genes: SLC16A1

1606. MAR03959
   O2- [cytosol] → O2- [extracellular] Closed in the default model.

1607. MAR03964
   ATP + H2O → ADP + H+ + Pi  (cytosol) Closed in the default model.

1608. MAR04062
   pyridoxal [cytosol] ⇌ pyridoxal [extracellular]
   Evidence: PMID 14977409, 4469603

1609. MAR04063
   pyridoxal-phosphate [cytosol] ⇌ pyridoxal-phosphate [extracellular]
   Evidence: PMID 14977409

1610. MAR04249
   xanthurenate [cytosol] ⇌ xanthurenate [extracellular]
   Evidence: PMID 18124509, 6027578

1611. MAR04432
   methylimidazoleacetic acid [cytosol] ⇌ methylimidazoleacetic acid [extracellular]

1612. MAR04847
   adenine [cytosol] ⇌ adenine [extracellular]
   Genes: SLC29A2
   Evidence: PMID 12838422, 168203, 3728675, 8438778, 12006583, 14747464, 16595656, 17187757, 17279066, 6778226, 7479738, 7419607, 1260500

1613. MAR04848
   hypoxanthine [cytosol] ⇌ hypoxanthine [extracellular]
   Genes: SLC29A2
   Evidence: PMID 12838422, 168203, 3728675, 8438778, 12006583, 14747464, 16595656, 17187757, 17279066, 6778226, 7479738, 7419607, 1260500

1614. MAR04873
   NH3 [cytosol] ⇌ NH3 [extracellular]
   Genes: RHAG
   Evidence: PMID 3888072

1615. MAR04882
   uracil [cytosol] ⇌ uracil [extracellular]
   Genes: SLC29A2
   Evidence: PMID 12838422, 168203, 3728675, 8438778, 12006583, 14747464, 16595656, 17187757, 17279066, 6778226, 7479738, 7419607, 1260500

1616. MAR04885
   H2O [cytosol] → H2O [extracellular]
   Genes: AQP6 or SLC5A1 or AQP8 or AQP10 or AQP5 or AQP7 or AQP3 or AQP2 or AQP4 or AQP1 or AQP7B
   Evidence: PMID 3888072, 4684694 Closed in the default model.

1617. MAR04896
   O2 [cytosol] ⇌ O2 [extracellular]

1618. MAR04910
   3 Na+ [extracellular] + Pi [extracellular] → 3 Na+ [cytosol] + Pi [cytosol]
   Genes: SLC17A2 or SLC17A3 or SLC17A1 or SLC34A1 or SLC17A4 or SLC34A2
   Evidence: PMID 12750889, 12759754, 12806205, 12811560 Closed in the default model.

1619. MAR04911
   3 Na+ [extracellular] + 2 Pi [extracellular] → 3 Na+ [cytosol] + 2 Pi [cytosol]
   Genes: SLC20A1 or SLC20A2

1620. MAR04912
   2 Na+ [extracellular] + Pi [extracellular] → 2 Na+ [cytosol] + Pi [cytosol]
   Genes: SLC20A1 or SLC20A2 or SLC34A3 Closed in the default model.

1621. MAR04919
   CO2 [cytosol] → CO2 [extracellular]
   Evidence: PMID 3888072, 911815 Closed in the default model.

1622. MAR04938
   3 Na+ [extracellular] + succinate [extracellular] → 3 Na+ [cytosol] + succinate [cytosol]
   Genes: SLC13A3
   Evidence: PMID 12739168, 12915942 Closed in the default model.

1623. MAR04939
   2 Na+ [extracellular] + succinate [extracellular] → 2 Na+ [cytosol] + succinate [cytosol]
   Genes: SLC13A2 Closed in the default model.

1624. MAR04947
   UTP [cytosol] ⇌ UTP [extracellular]
   Evidence: PMID 179827, 9305892

1625. MAR04948
   acetaldehyde [cytosol] ⇌ acetaldehyde [extracellular]

1626. MAR04949
   urea [cytosol] ⇌ urea [extracellular]
   Genes: AQP9 or SLC14A2 or SLC14A1
   Evidence: PMID 10505683, 10747366, 11546670, 12571750, 12856182, 8514890, 9124577

1627. MAR04969
   nicotinamide [cytosol] ⇌ nicotinamide [extracellular]
   Evidence: PMID 17928533

1628. MAR04980
   thymine [cytosol] → thymine [extracellular]
   Genes: SLC29A2
   Evidence: PMID 12838422, 168203, 3728675, 8438778, 12006583, 14747464, 16595656, 17187757, 17279066, 6778226, 7479738, 7419607, 1260500 Closed in the default model.

1629. MAR04985
   guanine [cytosol] → guanine [extracellular]
   Genes: SLC29A2
   Evidence: PMID 12838422, 168203, 3728675, 8438778, 12006583, 14747464, 16595656, 17187757, 17279066, 6778226, 7479738, 7419607, 1260500 Closed in the default model.

1630. MAR04990
   H2S [cytosol] ⇌ H2S [extracellular]

1631. MAR04993
   pyridoxine [cytosol] ⇌ pyridoxine [extracellular]
   Evidence: PMID 14977409

1632. MAR04994
   spermidine [cytosol] ⇌ spermidine [extracellular]
   Genes: SLC22A1
   Evidence: PMID 1526979

1633. MAR04996
   glucosamine [extracellular] → glucosamine [cytosol]
   Genes: SLC2A1 or SLC2A2 or SLC2A4
   Evidence: PMID 12750891

1634. MAR05000
   ethanol [cytosol] ⇌ ethanol [extracellular]

1635. MAR05002
   ribitol [cytosol] ⇌ ribitol [extracellular]
   Evidence: PMID 15234337

1636. MAR05005
   bilirubin [extracellular] + Na+ [extracellular] → bilirubin [cytosol] + Na+ [cytosol]
   Genes: CP
   Evidence: PMID 11023036, 1554704, 18021224, 4553030, 8725559 Closed in the default model.

1637. MAR05009
   NO [cytosol] ⇌ NO [extracellular]

1638. MAR05010
   pyridoxamine [cytosol] ⇌ pyridoxamine [extracellular]
   Evidence: PMID 14977409

1639. MAR05011
   methylglyoxal [cytosol] ⇌ methylglyoxal [extracellular]

1640. MAR05020
   D-3-amino-isobutanoate [cytosol] → D-3-amino-isobutanoate [extracellular]

1641. MAR05023
   NH4+ [cytosol] → NH4+ [extracellular]
   Genes: RHAG Closed in the default model.

1642. MAR05198
   albumin [cytosol] → albumin [extracellular]
   Evidence: PMID 15843442, 2396980, 3578517, 9160046 Closed in the default model.

1643. MAR05197
   albumin [extracellular] → albumin [lysosome]
   Evidence: PMID 15843442, 2396980, 3578517, 9160046 Closed in the default model.

1644. MAR05200
   antichymotrypsin [cytosol] → antichymotrypsin [extracellular] Closed in the default model.

1645. MAR05199
   antichymotrypsin [extracellular] → antichymotrypsin [lysosome] Closed in the default model.

1646. MAR05202
   antitrypsin [cytosol] ⇌ antitrypsin [extracellular]
   Evidence: PMID 12023832, 15843442, 2396980, 3578517, 7544533, 9160046

1647. MAR05201
   antitrypsin [extracellular] → antitrypsin [lysosome]
   Evidence: PMID 12023832, 15843442, 2396980, 3578517, 7544533, 9160046 Closed in the default model.

1648. MAR05206
   apoA1 [cytosol] ⇌ apoA1 [extracellular]
   Evidence: PMID 15976321, 16680030

1649. MAR05204
   apoA1 [extracellular] → apoA1 [lysosome]
   Evidence: PMID 12006608 Closed in the default model.

1650. MAR05213
   fibrinogen [cytosol] → fibrinogen [extracellular]
   Evidence: PMID 10766195, 11460506, 18676163, 2695254 Closed in the default model.

1651. MAR05212
   fibrinogen [extracellular] → fibrinogen [lysosome]
   Evidence: PMID 10766195, 11460506, 18676163, 2695254 Closed in the default model.

1652. MAR05215
   haptoglobin [cytosol] → haptoglobin [extracellular] Closed in the default model.

1653. MAR05214
   haptoglobin [extracellular] → haptoglobin [lysosome] Closed in the default model.

1654. MAR05216
   plasminogen [cytosol] → plasminogen [extracellular] Closed in the default model.

1655. MAR05217
   plasminogen [extracellular] → plasminogen [lysosome] Closed in the default model.

1656. MAR05219
   prothrombin [cytosol] → prothrombin [extracellular] Closed in the default model.

1657. MAR05218
   prothrombin [extracellular] → prothrombin [lysosome] Closed in the default model.

1658. MAR05221
   MAM00186c [cytosol] ⇌ MAM00186s [extracellular]

1659. MAR05220
   MAM00186s [extracellular] → MAM00186l [lysosome] Closed in the default model.

1660. MAR05231
   LPL [cytosol] → LPL [extracellular] Closed in the default model.

1661. MAR05232
   HDL remnant [extracellular] → HDL remnant [lysosome] Closed in the default model.

1662. MAR05236
   HDL [endoplasmic reticulum] → HDL [extracellular]

1663. MAR05237
   LDL remnant [extracellular] → LDL remnant [lysosome]

1664. MAR05240
   LDL [endoplasmic reticulum] → LDL [extracellular] Closed in the default model.

1665. MAR05246
   chylomicron remnant [extracellular] → chylomicron remnant [lysosome]
   Genes: LDLR

1666. MAR05295, EC 3.6.3.9
   ATP [cytosol] + H2O [cytosol] + K+ [extracellular] + Na+ [cytosol] → ADP [cytosol] + H+ [cytosol] + K+ [cytosol] + Na+ [extracellular] + Pi [cytosol]
   Genes: (ATP1B4 and FXYD2 and ATP1A1) or (ATP1A2 and ATP1B2 and FXYD2) or (ATP1A2 and ATP1B3 and FXYD2) or (ATP1B4 and ATP1A3 and FXYD2) or (ATP1A3 and FXYD2 and ATP1B1) or (ATP1A3 and ATP1B2 and FXYD2) or (ATP1B3 and ATP1A3 and FXYD2) or (ATP1B4 and ATP1A4 and FXYD2) or (ATP1A4 and FXYD2 and ATP1B1) or (ATP1B2 and ATP1A4 and FXYD2) or (ATP1B3 and ATP1A4 and FXYD2) or (FXYD2 and ATP1B1 and ATP1A1) or (ATP1B2 and FXYD2 and ATP1A1) or (ATP1B3 and FXYD2 and ATP1A1) or (ATP1A2 and ATP1B4 and FXYD2) or (ATP1A2 and FXYD2 and ATP1B1)
   Evidence: PMID 2835623, 6258180 Closed in the default model.

1667. MAR05296
   methanol [cytosol] ⇌ methanol [extracellular]

1668. MAR05303
   ATP [cytosol] ⇌ ATP [extracellular]
   Evidence: PMID 10913128, 11147574, 11557556, 12269403, 14613890, 15210701, 15958381, 17124168, 179827, 18697206, 3031070, 3244197, 9305892

1669. MAR05413
   H+ [extracellular] + Pi [extracellular] → H+ [cytosol] + Pi [cytosol]
   Genes: SLC20A1 or SLC20A2

1670. MAR05429
   ATP [cytosol] + H2O [cytosol] + 2 K+ [extracellular] + 3 Na+ [cytosol] → ADP [cytosol] + H+ [cytosol] + 2 K+ [cytosol] + 3 Na+ [extracellular] + Pi [cytosol]
   Genes: (ATP1B4 and FXYD2 and ATP1A1) or (ATP1A2 and ATP1B2 and FXYD2) or (ATP1A2 and ATP1B3 and FXYD2) or (ATP1B4 and ATP1A3 and FXYD2) or (ATP1A3 and FXYD2 and ATP1B1) or (ATP1A3 and ATP1B2 and FXYD2) or (ATP1B3 and ATP1A3 and FXYD2) or (ATP1B4 and ATP1A4 and FXYD2) or (ATP1A4 and FXYD2 and ATP1B1) or (ATP1B2 and ATP1A4 and FXYD2) or (ATP1B3 and ATP1A4 and FXYD2) or (FXYD2 and ATP1B1 and ATP1A1) or (ATP1B2 and FXYD2 and ATP1A1) or (ATP1B3 and FXYD2 and ATP1A1) or (ATP1A2 and ATP1B4 and FXYD2) or (ATP1A2 and FXYD2 and ATP1B1) Closed in the default model.

1671. MAR05430
   H+ [cytosol] + Na+ [extracellular] → H+ [extracellular] + Na+ [cytosol]
   Genes: SLC9A3 or SLC9A1 or SLC9A2 or SLC9A5 or SLC9A4 or SLC9A9 Closed in the default model.

1672. MAR05433
   K+ [cytosol] → K+ [extracellular]
   Genes: (ABCC8 and KCNJ8) or (ABCC9 and KCNJ8) or (ABCC8 and KCNJ11) or (ABCC9 and KCNJ11) Closed in the default model.

1673. MAR05435
   2 Na+ [extracellular] + taurolithocholate [extracellular] → 2 Na+ [cytosol] + taurolithocholate [cytosol]
   Genes: SLC10A1 or SLC10A2
   Evidence: PMID 11076396, 11819755, 17404808, 6384004 Closed in the default model.

1674. MAR05436
   glycolithocholate [extracellular] + 2 Na+ [extracellular] → glycolithocholate [cytosol] + 2 Na+ [cytosol]
   Genes: SLC10A1 or SLC10A2
   Evidence: PMID 11076396, 11819755, 17404808, 6384004

1675. MAR05437
   2 Na+ [extracellular] + tauroursodeoxycholate [extracellular] → 2 Na+ [cytosol] + tauroursodeoxycholate [cytosol]
   Genes: SLC10A1 or SLC10A2
   Evidence: PMID 11076396, 11819755, 17404808, 6384004 Closed in the default model.

1676. MAR05438
   glycoursodeoxycholate [extracellular] + 2 Na+ [extracellular] → glycoursodeoxycholate [cytosol] + 2 Na+ [cytosol]
   Genes: SLC10A1 or SLC10A2
   Evidence: PMID 11076396, 11819755, 17404808, 6384004 Closed in the default model.

1677. MAR05440
   bilirubin [extracellular] → bilirubin [cytosol]
   Evidence: PMID 12883891, 12856180, 11023036, 1554704, 18021224, 4553030, 793184, 8725559, 8781017, 12739169 Closed in the default model.

1678. MAR05993
   citrate [extracellular] + H+ [extracellular] → citrate [cytosol] + H+ [cytosol]

1679. MAR05994
   citrate [extracellular] + Na+ [extracellular] → citrate [cytosol] + Na+ [cytosol]
   Genes: SLC13A2 or SLC13A5 Closed in the default model.

1680. MAR05995
   citrate [extracellular] + 2 Na+ [extracellular] → citrate [cytosol] + 2 Na+ [cytosol]
   Genes: SLC13A2 Closed in the default model.

1681. MAR05996
   citrate [extracellular] + 3 Na+ [extracellular] → citrate [cytosol] + 3 Na+ [cytosol]
   Genes: SLC7A6 or SLC13A3
   Evidence: PMID 12739168, 12915942 Closed in the default model.

1682. MAR05997
   citrate [extracellular] + 4 Na+ [extracellular] → citrate [cytosol] + 4 Na+ [cytosol]
   Genes: SLC13A5
   Evidence: PMID 12915942 Closed in the default model.

1683. MAR06057
   Na+ [extracellular] + Pi [extracellular] → Na+ [cytosol] + Pi [cytosol]
   Genes: SLC17A1
   Evidence: PMID 12811560 Closed in the default model.

1684. MAR06247
   prostaglandin F2alpha [extracellular] → prostaglandin F2alpha [cytosol]
   Genes: SLC22A2 or SLC22A3 or SLCO2A1 or SLC22A1
   Evidence: PMID 12883891, 12856180, 11023036, 1554704, 18021224, 4553030, 793184, 8725559, 8781017, 12739169 Closed in the default model.

1685. MAR06252
   20-hydroxy-arachidonate [cytosol] → 20-hydroxy-arachidonate [extracellular]
   Evidence: PMID 12883891, 12856180, 11023036, 1554704, 18021224, 4553030, 793184, 8725559, 8781017, 12739169 Closed in the default model.

1686. MAR06266
   prostaglandin D2 [extracellular] → prostaglandin D2 [cytosol]
   Genes: SLCO2A1
   Evidence: PMID 12883891, 12856180, 11023036, 1554704, 18021224, 4553030, 793184, 8725559, 8781017, 12739169 Closed in the default model.

1687. MAR06406
   ATP [cytosol] + H2O [cytosol] + lipoic acid [extracellular] + 2 Na+ [extracellular] → ADP [cytosol] + H+ [cytosol] + lipoic acid [cytosol] + 2 Na+ [cytosol] + Pi [cytosol]
   Genes: SLC5A6
   Evidence: PMID 16415531

1688. MAR06424
   alpha-tocotrienol [cytosol] ⇌ alpha-tocotrienol [extracellular]

1689. MAR06439
   gamma-tocotrienol [extracellular] → gamma-tocotrienol [cytosol] Closed in the default model.

1690. MAR06440
   gamma-tocotrienol [cytosol] → gamma-tocotrienol [endoplasmic reticulum] Closed in the default model.

1691. MAR06462
   gamma-tocopherol [cytosol] ⇌ gamma-tocopherol [extracellular]

1692. MAR06474
   alpha-tocopherol [cytosol] ⇌ alpha-tocopherol [extracellular]
   Genes: NPC1L1 and SCARB1

1693. MAR06512
   FAD [cytosol] ⇌ FAD [extracellular]
   Genes: MTREX or PHPT1 or MTMR1 or PLPP1 or TRNT1 or MTMR2 or SGPP1 or MTMR6 or PLPP2 or PLPP3 or SGPP2
   Evidence: PMID 14977409, 17466261

1694. MAR06516
   hydrogen-cyanide [cytosol] ⇌ hydrogen-cyanide [extracellular]

1695. MAR06628
   retinol [extracellular] → retinol [cytosol]
   Genes: (RBP1 and STRA6 and RBP4) or (RBP2 and STRA6 and RBP4)

1696. MAR06629
   retinol [cytosol] ⇌ retinol [endoplasmic reticulum]

1697. MAR07109
   benzo[a]pyrene [extracellular] → benzo[a]pyrene [cytosol]

1698. MAR07111
   naphthalene [extracellular] → naphthalene [cytosol]

1699. MAR07113
   aflatoxin B1 [extracellular] → aflatoxin B1 [cytosol]

1700. MAR07115
   trichloroethene [extracellular] → trichloroethene [cytosol]

Subsystem: Transport reactions